Glycine, serine and threonine metabolism in Nostoc sp. (strain ATCC 29411 / PCC 7524)
Subsystem of Path2Models BMID000000142643, a genome-scale metabolic model of Nostoc sp. (strain ATCC 29411 / PCC 7524). It holds 24 reactions and 22 genes.
The model assigns no subsystems; reactions are grouped by the KEGG pathway of their KEGG reaction, so a group may be only a fragment of its pathway. Arrows are two-way because the pipeline did not curate directions.

1. ATP:L-aspartate 4-phosphotransferase (MNXR861_i), EC 2.7.2.4
   ATP + L-aspartate(1-) ⇌ 4-phosphonato-L-aspartic acid(2-) + ADP  (intracellular)
   Genes: Nos7524_2986
   KEGG R00480

2. L-Aspartate-4-semialdehyde:NADP+ oxidoreductase (phosphorylating) (MNXR832_i), EC 1.2.1.11
   H(+) + 4-phosphonato-L-aspartic acid(2-) + NADPH ⇌ L-aspartate 4-semialdehyde + NADP(+) + phosphate  (intracellular)
   Genes: Nos7524_3031
   KEGG R02291

3. L-Homoserine:NAD+ oxidoreductase (MNXR3044_i), EC 1.1.1.3
   H(+) + NADH(2-) + L-aspartate 4-semialdehyde ⇌ L-homoserine zwitterion + NAD(+)  (intracellular)
   Genes: Nos7524_1009
   KEGG R01773

4. ATP:L-homoserine O-phosphotransferase (MNXR3047_i), EC 2.7.1.39
   H(+) + O-phosphonato-L-homoserine(2-) + ADP ⇌ ATP + L-homoserine zwitterion  (intracellular)
   Genes: Nos7524_0068
   KEGG R01771

5. L-homoserine:NADP+ oxidoreductase (MNXR3045_i), EC 1.1.1.3
   H(+) + L-aspartate 4-semialdehyde + NADPH ⇌ L-homoserine zwitterion + NADP(+)  (intracellular)
   Genes: Nos7524_1009
   KEGG R01775

6. 3-Phospho-D-glycerate:NAD+ 2-oxidoreductase (MNXR4184_i), EC 1.1.1.95
   H(+) + NADH(2-) + 3-phospho-hydroxypyruvate ⇌ 3-phospho-D-glycerate + NAD(+)  (intracellular)
   Genes: Nos7524_3954
   KEGG R01513

7. 2-Phospho-D-glycerate 2,3-phosphomutase (MNXR4195_i), EC 5.4.2.1, 5.4.2.4
   3-phospho-D-glycerate ⇌ 2-phospho-D-glycerate  (intracellular)
   Genes: Nos7524_0750 or Nos7524_0923 or Nos7524_4963
   KEGG R01518

8. ATP:(R)-glycerate 3-phosphotransferase (MNXR2756_i), EC 2.7.1.31
   H(+) + 3-phospho-D-glycerate + ADP ⇌ D-glycerate + ATP  (intracellular)
   Genes: Nos7524_3795
   KEGG R01514

9. dihydrolipoylprotein:NAD+ oxidoreductase (MNXR2572_i), EC 1.8.1.4
   H(+) + NADH(2-) + lipoylprotein ⇌ dihydrolipoylprotein + NAD(+)  (intracellular)
   Genes: Nos7524_3529
   KEGG R03815

10. S-aminomethyldihydrolipoylprotein:(6S)-tetrahydrofolate aminomethyltransferase (ammonia-forming) (MNXR55550_i), EC 2.1.2.10
   NH4(+) + dihydrolipoylprotein + (6R)-5,10-methylenetetrahydrofolate ⇌ (6S)-5,6,7,8-tetrahydrofolate + S(8)-aminomethyldihydrolipoylprotein  (intracellular)
   Genes: Nos7524_0942 or Nos7524_0199
   KEGG R04125

11. glycine:lipoylprotein oxidoreductase (decarboxylating and acceptor-aminomethylating) (MNXR55549_i), EC 1.4.4.2
   CO(2) + S(8)-aminomethyldihydrolipoylprotein ⇌ glycine + lipoylprotein  (intracellular)
   Genes: Nos7524_0944
   KEGG R03425

12. L-Serine:glyoxylate aminotransferase (MNXR5465_i), EC 2.6.1.45
   L-serine + glyoxylate ⇌ glycine + 3-hydroxypyruvate  (intracellular)
   Genes: Nos7524_0255 or Nos7524_0199
   KEGG R00588

13. 5,10-Methylenetetrahydrofolate:glycine hydroxymethyltransferase (MNXR2619_i), EC 2.1.2.1
   (6R)-5,10-methylenetetrahydrofolate + H2O + glycine ⇌ L-serine + (6S)-5,6,7,8-tetrahydrofolate  (intracellular)
   Genes: Nos7524_0199 or Nos7524_0942
   KEGG R00945

14. L-Serine:pyruvate aminotransferase (MNXR4896_i), EC 2.6.1.51
   pyruvate + L-serine ⇌ L-alanine zwitterion + 3-hydroxypyruvate  (intracellular)
   Genes: Nos7524_0255
   KEGG R00585

15. L-serine ammonia-lyase (MNXR4812_i), EC 4.2.1.13, 4.3.1.15, 4.3.1.17, 4.3.1.19
   NH4(+) + pyruvate ⇌ L-serine  (intracellular)
   Genes: Nos7524_2357
   KEGG R00220

16. L-serine hydro-lyase [adding 1-C-(indol-3-yl)glycerol 3-phosphate; L-tryptophan and glyceraldehyde-3-phosphate-forming] (MNXR5139_i), EC 4.2.1.20
   H2O + D-glyceraldehyde 3-phosphate + L-tryptophan zwitterion ⇌ L-serine + (1S,2R)-1-C-(indol-3-yl)glycerol 3-phosphate(2-)  (intracellular)
   Genes: Nos7524_1516 or Nos7524_3547
   KEGG R02722

17. Glycine:2-oxoglutarate aminotransferase (MNXR33777_i), EC 2.6.1.4, 2.6.1.44
   2-oxoglutarate + glycine ⇌ glyoxylate + L-glutamate  (intracellular)
   Genes: Nos7524_0255
   KEGG R00372

18. 3-Phosphoserine:2-oxoglutarate aminotransferase (MNXR32268_i), EC 2.6.1.52
   2-oxoglutarate + O-phospho-L-serine ⇌ 3-phospho-hydroxypyruvate + L-glutamate  (intracellular)
   Genes: Nos7524_3479
   KEGG R04173

19. Glycine:ferricytochrome-c oxidoreductase (deaminating) (MNXR14580_i), EC 1.4.2.1
   H2O + 2 ferricytochrome c + glycine ⇌ 2 H(+) + NH4(+) + 2 ferrocytochrome c + glyoxylate  (intracellular)
   Genes: Nos7524_0255
   KEGG R00364

20. glycine:oxygen oxidoreductase (deaminating) (MNXR2774_i), EC 1.4.3.19, 1.4.3.3
   H2O + glycine + dioxygen ⇌ NH4(+) + hydrogen peroxide + glyoxylate  (intracellular)
   Genes: Nos7524_0255
   KEGG R00366

21. L-threonine ammonia-lyase (2-oxobutanoate-forming) (MNXR5058_i), EC 4.3.1.19
   NH4(+) + 2-oxobutanoate ⇌ L-threonine zwitterion  (intracellular)
   Genes: Nos7524_2357
   KEGG R00996

22. O-phospho-L-homoserine phosphate-lyase (adding water;L-threonine-forming) (MNXR5064_i), EC 4.2.3.1, 4.2.99.2
   O-phosphonato-L-homoserine(2-) + H2O ⇌ L-threonine zwitterion + phosphate  (intracellular)
   Genes: Nos7524_2716 or Nos7524_3388
   KEGG R01466

23. aminoacetone:oxygen oxidoreductase(deaminating) (MNXR314_i), EC 1.4.3.21, 1.4.3.4
   NH4(+) + hydrogen peroxide + methylglyoxal ⇌ ammonioacetone + H2O + dioxygen  (intracellular)
   Genes: Nos7524_4552
   KEGG R02529

24. Trimethylaminoacetate:L-homosysteine S-methyltransferase (MNXR949_i), EC 2.1.1.5
   homocysteine zwitterion + betaine ⇌ N,N-dimethylglycine zwitterion + L-methionine zwitterion  (intracellular)
   Genes: Nos7524_5550
   KEGG R02821